SRR9206191.asm1 (Gibbons-Lab/2021_microbiome_course_data): Glutamate metabolism
Organism: an organism or community that the file does not name
8 reactions and 16 genes.
The model file names no subsystems; reactions are grouped by the subsystem or pathway that their identifiers have in BiGG, VMH, KEGG or MetaCyc, so a group may be only a fragment of its pathway.

1. Glutaminase, EC 1.4.1.13, 1.4.7.1, 3.5.1.2, 3.5.1.38, 4.3.3.6, 6.3.4.2, 6.3.5.2, 6.3.5.4, 6.3.5.5
   L-Glutamine + H2O → L-Glutamate + Ammonium  (periplasm)
   Genes: k141_44_6 or k141_76_10

2. Glutamine synthetase, EC 6.3.1.2
   ATP + L-Glutamate + Ammonium → ADP + L-Glutamine + H+ + Phosphate  (cytosol)
   Genes: k141_35_446

3. Glutaminase, EC 1.4.1.13, 1.4.7.1, 3.5.1.2, 3.5.1.38, 4.3.3.6, 6.3.4.2, 6.3.5.2, 6.3.5.4, 6.3.5.5
   L-Glutamine + H2O → L-Glutamate + Ammonium  (cytosol)
   Genes: k141_111_72 or k141_19_56 or k141_44_6 or k141_51_21 or k141_51_22 or k141_71_140 or k141_76_4 or k141_95_20

4. Glutamate Decarboxylase, EC 4.1.1.15
   L-Glutamate + H+ → 4-Aminobutanoate + CO2  (cytosol)
   Genes: k141_110_24 or k141_19_55

5. Glutamate dehydrogenase  NAD, EC 1.4.1.2, 1.4.1.3, 1.4.1.4
   L-Glutamate + H2O + NAD+ ⇌ 2-Oxoglutarate + H+ + NADH + Ammonium  (cytosol)
   Genes: k141_32_291

6. Glutamate dehydrogenase (NADP), EC 1.4.1.13, 1.4.1.3, 1.4.1.4
   L-Glutamate + H2O + NADP+ ⇌ 2-Oxoglutarate + H+ + NADPH + Ammonium  (cytosol)
   Genes: k141_32_291 or (k141_51_18 and k141_71_140)

7. Glutamate synthase  NADH2, EC 1.4.1.14
   2-Oxoglutarate + L-Glutamine + H+ + NADH → 2 L-Glutamate + NAD+  (cytosol)
   Genes: k141_50_135 or k141_51_18 or k141_71_140 or (k141_51_17 and k141_51_18)

8. Glutamate synthase (NADPH), EC 1.4.1.13
   2-Oxoglutarate + L-Glutamine + H+ + NADPH → 2 L-Glutamate + NADP+  (cytosol)
   Genes: k141_50_135 or k141_51_18 or k141_71_140 or (k141_51_17 and k141_51_18) or (k141_51_18 and k141_71_140)

Genes: k141_35_446, k141_110_24, k141_19_55, k141_32_291, k141_51_18, k141_71_140, k141_111_72, k141_19_56, k141_44_6, k141_51_21, k141_51_22, k141_76_4, k141_95_20, k141_76_10, k141_50_135, k141_51_17